Path2Models BMID000000142158: beta-Alanine metabolism
Organism: Meiothermus ruber (strain ATCC 35948 / DSM 1279 / VKM B-1258 / 21)
6 reactions and 6 genes.
The model assigns no subsystems; reactions are grouped by the KEGG pathway of their KEGG reaction, so a group may be only a fragment of its pathway. Arrows are two-way because the pipeline did not curate directions.

1. S-adenosylmethioninamine:spermidine 3-aminopropyltransferase (MNXR4895_i), EC 2.5.1.16, 2.5.1.22
   H(+) + 5'-S-methyl-5'-thioadenosine + spermine(4+) <=> spermidine(3+) + S-adenosylmethioninaminium  (intracellular)
   Genes: MetaCyc_GI6U_1603_MONOMER

2. 5,6-Dihydrouracil:NADP+ oxidoreductase (MNXR1810_i), EC 1.3.1.1, 1.3.1.2
   H(+) + uracil + NADPH <=> NADP(+) + 5,6-dihydrouracil  (intracellular)
   Genes: MetaCyc_GI6U_1932_MONOMER

3. 5,6-Dihydrouracil amidohydrolase (MNXR1580_i), EC 3.5.2.2
   H2O + 5,6-dihydrouracil <=> H(+) + N-carbamoyl-beta-alaninate  (intracellular)
   Genes: MetaCyc_GI6U_1931_MONOMER

4. N-Carbamoyl-beta-alanine amidohydrolase (MNXR5290_i), EC 3.5.1.6
   2 H(+) + H2O + N-carbamoyl-beta-alaninate <=> CO(2) + beta-alanine zwitterion + NH4(+)  (intracellular)
   Genes: MetaCyc_GI6U_70_MONOMER

5. beta-alanine:2-oxoglutarate aminotransferase (MNXR32735_i), EC 2.6.1.19, 2.6.1.55
   3-oxopropanoate + L-glutamate <=> beta-alanine zwitterion + 2-oxoglutarate  (intracellular)
   Genes: MetaCyc_GI6U_2975_MONOMER

6. 4-aminobutanal:NAD+ 1-oxidoreductase (MNXR337_i), EC 1.2.1.-, 1.2.1.19, 1.2.1.3
   H2O + 4-ammoniobutanal + NAD(+) <=> 2 H(+) + NADH(2-) + 4-aminobutanoate  (intracellular)
   Genes: MetaCyc_GI6U_153_MONOMER

Genes: MetaCyc_GI6U_1603_MONOMER, MetaCyc_GI6U_70_MONOMER, MetaCyc_GI6U_1932_MONOMER, MetaCyc_GI6U_1931_MONOMER, MetaCyc_GI6U_2975_MONOMER, MetaCyc_GI6U_153_MONOMER